One subsystem of E. coli iJR904 (bioasp/meneco-pp), a genome-scale metabolic model of an organism or community that the file does not name: 34 reactions.
The model file names no subsystems; reactions are grouped by the subsystem or pathway that their identifiers have in BiGG, VMH, KEGG or MetaCyc, so a group may be only a fragment of its pathway.

1. D-alanine-D-alanine dipeptidase, EC 3.4.13.22
   D-Alanyl-D-alanine + H2O -> 2 ala-D  (cytosol)

2. L-alanyl-gamma-glutamate epimerase, EC 5.1.1.20
   L-alanine-D-glutamate <-> L-alanine-L-glutamate  (cytosol)

3. L-alanyl-gamma-L-glutamate peptidase, EC 3.4.13.18
   L-alanine-L-glutamate + H2O -> glu-L + ala-L  (cytosol)

4. Murein D,D-endopeptidase (murein3px4p) (periplasm)
   H2O + Two disacharide linked murein units, tripeptide crosslinked tetrapeptide (A2pm->D-ala) (middle of chain) -> Two linked disacharide tetrapeptide and tripeptide murein units (uncrosslinked, middle of chain)  (periplasm)

5. Murein lytic transglycosylase (murein4p3p) (periplasm)
   Two linked disacharide tetrapeptide and tripeptide murein units (uncrosslinked, middle of chain) -> N-Acetyl-D-glucosamine(anhydrous)N-Acetylmuramyl-tetrapeptide + N-Acetyl-D-glucosamine(anhydrous)N-Acetylmuramyl-tripeptide  (periplasm)

6. N-Acetyl-D-glucosamine(anhydrous)N-Acetylmuramyl-tripeptide amidase (periplasm)
   N-Acetyl-D-glucosamine(anhydrous)N-Acetylmuramyl-tripeptide + H2O -> L-alanine-D-glutamate-meso-2,6-diaminoheptanedioate + N-Acetyl-D-glucosamine(anhydrous)N-Acetylmuramic acid  (periplasm)

7. Tripeptide (LalaDgluMdap) transport via ABC system (periplasm)
   L-alanine-D-glutamate-meso-2,6-diaminoheptanedioate [periplasm] + ATP C10H12N5O13P3 [cytosol] + H2O [cytosol] -> ADP C10H12N5O10P2 [cytosol] + H+ [cytosol] + L-alanine-D-glutamate-meso-2,6-diaminoheptanedioate [cytosol] + Phosphate [cytosol]

8. UDP-N-acetylmuramate:L-alanyl-gamma-D-glutamyl-meso-diaminopimelate ligase
   L-alanine-D-glutamate-meso-2,6-diaminoheptanedioate + ATP C10H12N5O13P3 + UDP-N-acetylmuramate -> ADP C10H12N5O10P2 + H+ + UDP-N-acetylmuramoyl-L-alanyl-D-gamma-glutamyl-meso-2,6-diaminopimelate + Phosphate  (cytosol)

9. GlcNAc-anhMurNAc transport in via proton symport (periplasm)
   N-Acetyl-D-glucosamine(anhydrous)N-Acetylmuramic acid [periplasm] + H+ [periplasm] -> H+ [cytosol] + N-Acetyl-D-glucosamine(anhydrous)N-Acetylmuramic acid [cytosol]

10. N-Acetyl-D-glucosamine(anhydrous)N-Acetylmuramyl beta -1,4-N-acetylglucosaminidase
   N-Acetyl-D-glucosamine(anhydrous)N-Acetylmuramic acid + H2O -> N-Acetyl-D-glucosamine + 1,6-anhydrous-N-Acetylmuramate  (cytosol)

11. N-acetylglucosamine kinase, EC 2.7.1.59
   N-Acetyl-D-glucosamine + ATP C10H12N5O13P3 -> ADP C10H12N5O10P2 + H+ + N-Acetyl-D-glucosamine 6-phosphate  (cytosol)

12. 1,6-anhydrous-N-Acetylmuramate kinase
   1,6-anhydrous-N-Acetylmuramate + ATP C10H12N5O13P3 + H2O -> ADP C10H12N5O10P2 + H+ + N-acetylmuramate 6-phosphate  (cytosol)

13. GlcNAc-anhMurNAc tripeptide transport in via proton symport (periplasm)
   N-Acetyl-D-glucosamine(anhydrous)N-Acetylmuramyl-tripeptide [periplasm] + H+ [periplasm] -> N-Acetyl-D-glucosamine(anhydrous)N-Acetylmuramyl-tripeptide [cytosol] + H+ [cytosol]

14. N-Acetyl-D-glucosamine(anhydrous)N-Acetylmuramyl-tripeptide amidase
   N-Acetyl-D-glucosamine(anhydrous)N-Acetylmuramyl-tripeptide + H2O -> L-alanine-D-glutamate-meso-2,6-diaminoheptanedioate + N-Acetyl-D-glucosamine(anhydrous)N-Acetylmuramic acid  (cytosol)

15. N-Acetyl-D-glucosamine(anhydrous)N-Acetylmuramyl-tripeptide beta -1,4-N-acetylglucosaminidase
   N-Acetyl-D-glucosamine(anhydrous)N-Acetylmuramyl-tripeptide + H2O -> 1,6-anhydrous-N-Acetylmuramyl-tripeptide + N-Acetyl-D-glucosamine  (cytosol)

16. Anhydrous-N-Acetylmuramyl-tripeptide amidase
   1,6-anhydrous-N-Acetylmuramyl-tripeptide + H2O -> L-alanine-D-glutamate-meso-2,6-diaminoheptanedioate + 1,6-anhydrous-N-Acetylmuramate  (cytosol)

17. N-Acetyl-D-glucosamine(anhydrous)N-Acetylmuramyl-tetrapeptide amidase (periplasm)
   N-Acetyl-D-glucosamine(anhydrous)N-Acetylmuramyl-tetrapeptide + H2O -> L-alanine-D-glutamate-meso-2,6-diaminoheptanedioate-D-alanine + N-Acetyl-D-glucosamine(anhydrous)N-Acetylmuramic acid  (periplasm)

18. Tetrapeptide (LalaDgluMdapDala) transport via ABC system (periplasm)
   L-alanine-D-glutamate-meso-2,6-diaminoheptanedioate-D-alanine [periplasm] + ATP C10H12N5O13P3 [cytosol] + H2O [cytosol] -> ADP C10H12N5O10P2 [cytosol] + L-alanine-D-glutamate-meso-2,6-diaminoheptanedioate-D-alanine [cytosol] + H+ [cytosol] + Phosphate [cytosol]

19. Tetrapeptide L,D-carboxypeptidase
   L-alanine-D-glutamate-meso-2,6-diaminoheptanedioate-D-alanine + H2O -> L-alanine-D-glutamate-meso-2,6-diaminoheptanedioate + ala-D  (cytosol)

20. UDP-N-acetylmuramate:L-alanyl-gamma-D-glutamyl-meso-diaminopimelate-D-alanine ligase
   L-alanine-D-glutamate-meso-2,6-diaminoheptanedioate-D-alanine + ATP C10H12N5O13P3 + UDP-N-acetylmuramate -> ADP C10H12N5O10P2 + H+ + Phosphate + UDP-N-acetylmuramoyl-L-alanyl-D-gamma-glutamyl-meso-2,6-diaminopimelate-D-alanine  (cytosol)

21. UDP-N-acetylmuramoyl-L-alanyl-D-gamma-glutamyl-meso-2,6-diaminopimelate-D-alanine L,D-carboxypeptidase
   H2O + UDP-N-acetylmuramoyl-L-alanyl-D-gamma-glutamyl-meso-2,6-diaminopimelate-D-alanine -> UDP-N-acetylmuramoyl-L-alanyl-D-gamma-glutamyl-meso-2,6-diaminopimelate + ala-D  (cytosol)

22. N-Acetyl-D-glucosamine(anhydrous)N-Acetylmuramyl-tetrapeptide L,D-carboxypeptidase (periplasmic)
   N-Acetyl-D-glucosamine(anhydrous)N-Acetylmuramyl-tetrapeptide + H2O -> N-Acetyl-D-glucosamine(anhydrous)N-Acetylmuramyl-tripeptide + ala-D  (periplasm)

23. GlcNAc-anhMurNAc tetrapeptide transport in via proton symport (periplasm)
   N-Acetyl-D-glucosamine(anhydrous)N-Acetylmuramyl-tetrapeptide [periplasm] + H+ [periplasm] -> H+ [cytosol] + N-Acetyl-D-glucosamine(anhydrous)N-Acetylmuramyl-tetrapeptide [cytosol]

24. N-Acetyl-D-glucosamine(anhydrous)N-Acetylmuramyl-tetrapeptide amidase
   N-Acetyl-D-glucosamine(anhydrous)N-Acetylmuramyl-tetrapeptide + H2O -> L-alanine-D-glutamate-meso-2,6-diaminoheptanedioate-D-alanine + N-Acetyl-D-glucosamine(anhydrous)N-Acetylmuramic acid  (cytosol)

25. N-Acetyl-D-glucosamine(anhydrous)N-Acetylmuramyl-tetrapeptide L,D-carboxypeptidase
   N-Acetyl-D-glucosamine(anhydrous)N-Acetylmuramyl-tetrapeptide + H2O -> N-Acetyl-D-glucosamine(anhydrous)N-Acetylmuramyl-tripeptide + ala-D  (cytosol)

26. N-Acetyl-D-glucosamine(anhydrous)N-Acetylmuramyl-tetrapeptide beta -1,4-N-acetylglucosaminidase
   N-Acetyl-D-glucosamine(anhydrous)N-Acetylmuramyl-tetrapeptide + H2O -> N-Acetyl-D-glucosamine + 1,6-anhydrous-N-Acetylmuramyl-tetrapeptide  (cytosol)

27. Anhydrous-N-Acetylmuramyl-tetrapeptide amidase
   1,6-anhydrous-N-Acetylmuramyl-tetrapeptide + H2O -> L-alanine-D-glutamate-meso-2,6-diaminoheptanedioate-D-alanine + 1,6-anhydrous-N-Acetylmuramate  (cytosol)

28. Anhydrous-N-Acetylmuramyl-tetrapeptide L,D-carboxypeptidase
   1,6-anhydrous-N-Acetylmuramyl-tetrapeptide + H2O -> 1,6-anhydrous-N-Acetylmuramyl-tripeptide + ala-D  (cytosol)

29. Murein D,D-endopeptidase (murein5px4p) (periplasm)
   H2O + Two disacharide linked murein units, pentapeptide crosslinked tetrapeptide (A2pm->D-ala) (middle of chain) -> Two linked disacharide pentapeptide and tetrapeptide murein units (uncrosslinked, middle of chain)  (periplasm)

30. Murein D,D-endopeptidase (murein4px4px4p) (periplasm)
   H2O + Three disacharide linked murein units (tetrapeptide crosslinked tetrapeptide (A2pm->D-ala) & tetrapeptide corsslinked tetrapeptide (A2pm->D-ala)) (middle of chain) -> Three disacharide linked murein units (tetrapeptide crosslinked tetrapeptide (A2pm->D-ala), one uncrosslinked tetrapaptide) (middle of chain)  (periplasm)

31. Murein lytic transglycosylase (murein4px4p4p) (periplasm)
   Three disacharide linked murein units (tetrapeptide crosslinked tetrapeptide (A2pm->D-ala), one uncrosslinked tetrapaptide) (middle of chain) -> N-Acetyl-D-glucosamine(anhydrous)N-Acetylmuramyl-tetrapeptide + Two disacharide linked murein units, tetrapeptide corsslinked tetrapeptide (A2pm->D-ala) (middle of chain)  (periplasm)

32. Murein L,D-endopeptidase (murein3px3p) (periplasm)
   H2O + Two disacharide linked murein units, tripeptide crosslinked tripeptide (A2pm->A2pm) (middle of chain) -> Two linked disacharide tripeptide murein units (uncrosslinked, middle of chain)  (periplasm)

33. Murein lytic transglycosylase (murein3p3p) (periplasm)
   Two linked disacharide tripeptide murein units (uncrosslinked, middle of chain) -> 2 N-Acetyl-D-glucosamine(anhydrous)N-Acetylmuramyl-tripeptide  (periplasm)

34. Murein L,D-endopeptidase (murein5px3p) (periplasm)
   H2O + Two disacharide linked murein units, pentapeptide corsslinked tripeptide (A2pm->A2pm) (middle of chain) -> Two linked disacharide pentapeptide and tripeptide murein units (uncrosslinked, middle of chain)  (periplasm)

Subsystem: Murein Recycling